One subsystem of AGORA2 Klebsiella pneumoniae subsp pneumoniae KPNIH16, a genome-scale metabolic model of Klebsiella pneumoniae subsp pneumoniae KPNIH16, version 2.01: 30 reactions and 32 genes.
Reactions are grouped by the subsystem they have in other AGORA2 strains.

reaction | equation | compartment | EC | gene rule | PMID
3-deoxy-D-manno-octulosonic-acid 8-phosphate synthease, reversible | D-Arabinose 5-phosphate + H2O + Phosphoenolpyruvate <-> 3-Deoxy-D-manno-octulosonate 8-phosphate + phosphate | cytoplasm | 2.5.1.55 | KPNIH16_RS15220 | -
3-deoxy-manno-octulosonate-8-phosphatase | H2O + 3-Deoxy-D-manno-octulosonate 8-phosphate -> 3-Deoxy-D-manno-2-octulosonate + phosphate | cytoplasm | 3.1.3.45 | WP_002918405.1 or KPNIH16_RS25555 | -
3-deoxy-manno-octulosonate cytidylyltransferase | CTP + 3-Deoxy-D-manno-2-octulosonate -> CMP-3-deoxy-D-manno-octulosonate + Diphosphate | cytoplasm | 2.7.7.38 | KPNIH16_RS13670 or WP_002898180.1 or KPNIH16_RS07745 or WP_002889318.1 | -
3-deoxy-D-manno-octulosonic acid transferase | CMP-3-deoxy-D-manno-octulosonate + KDO-lipid IV(A) <-> CMP + H+ + KDO(2)-lipid IV(A) | cytoplasm | 2.4.99.13 | - | -
Endotoxin Synthesis (lauroyl transferase) | Dodecanoyl-ACP (n-C12:0ACP) + KDO(2)-lipid IV(A) -> acyl carrier protein + KDO(2)-lipid IV(A) with laurate | cytoplasm | 2.3.1.- | WP_004150825.1 or WP_002892400.1 or KPNIH16_RS10480 or KPNIH16_RS0128290 or KPNIH16_RS04470 or KPNIH16_RS10040 | -
Endotoxin Synthesis (myristoyl transferase) | KDO(2)-lipid IV(A) with laurate + Myristoyl-ACP (n-C14:0ACP) -> acyl carrier protein + KDO(2)-lipid (A) | cytoplasm | 2.3.1.- | WP_032427937.1 | -
heptosyltransferase I (LPS core synthesis) | ADP-L-glycero-D-manno-heptose + KDO(2)-lipid (A) -> ADP + H+ + heptosyl-kdo2-lipidA | cytoplasm | 2.4.1.- | KPNIH16_RS06415 | -
heptosyltransferase II (LPS core synthesis) | ADP-L-glycero-D-manno-heptose + heptosyl-kdo2-lipidA -> ADP + H+ + heptosyl-heptosyl-kdo2-lipidA | cytoplasm | 2.4.1.- | KPNIH16_RS06410 | -
LPS heptose kinase I (LPS core synthesis) | ATP + heptosyl-heptosyl-kdo2-lipidA -> ADP + H+ + phospho-heptosyl-heptosyl-kdo2-lipidA | cytoplasm | 2.7.1.166 | - | -
heptosyltransferase III (LPS core synthesis) | ADP-L-glycero-D-manno-heptose + phospho-heptosyl-heptosyl-kdo2-lipidA -> ADP + H+ + heptosyl-phospho-heptosyl-heptosyl-kdo2-lipidA | cytoplasm | 2.4.1.- | KPNIH16_RS06440 | -
LPS heptose kinase II (LPS core synthesis) | ATP + heptosyl-phospho-heptosyl-heptosyl-kdo2-lipidA -> ADP + H+ + phospho-heptosyl-phospho-heptosyl-heptosyl-kdo2-lipidA | cytoplasm | 2.7.1.167 | - | -
3-deoxy-D-manno-octulosonic acid transferase III (LPS core biosynthesis) | CMP-3-deoxy-D-manno-octulosonate + phospho-heptosyl-phospho-heptosyl-heptosyl-kdo2-lipidA -> CMP + H+ + kdo-phospho-heptosyl-phospho-heptosyl-heptosyl-kdo2-lipidA | cytoplasm | 2.4.99.12 | KPNIH16_RS06420 | -
rhamnosyltransferase I (LPS core biosynthesis) | dTDP-L-rhamnose + kdo-phospho-heptosyl-phospho-heptosyl-heptosyl-kdo2-lipidA -> dTDP + H+ + inner core oligosaccharide lipid A (E coli) | cytoplasm | 2.4.1.- | - | -
glucosyltransferase I (LPS core synthesis) | inner core oligosaccharide lipid A (E coli) + UDPglucose -> glucosyl-inner core oligosaccharide lipid A + H+ + UDP | cytoplasm | 2.4.1.- | KPNIH16_RS06445 | -
galactosyltransferase I (LPS core synthesis) | glucosyl-inner core oligosaccharide lipid A + UDPglucose -> galactosyl-glucosyl-inner core oligosaccharide lipid A + H+ + UDP | cytoplasm | 2.4.1.- | - | -
glucosyltransferase II (LPS core synthesis) | galactosyl-glucosyl-inner core oligosaccharide lipid A + UDPglucose -> glucosyl-galactosyl-glucosyl-inner core oligosaccharide lipid A + H+ + UDP | cytoplasm | 2.4.1.- | - | -
glucosyltransferase III (LPS core synthesis) | glucosyl-galactosyl-glucosyl-inner core oligosaccharide lipid A + UDPglucose -> glucosyl-glucosyl-galactosyl-glucosyl-inner core oligosaccharide lipid A + H+ + UDP | cytoplasm | 2.4.1.- | - | -
heptosyltransferase IV (LPS core synthesis) | ADP-L-glycero-D-manno-heptose + glucosyl-glucosyl-galactosyl-glucosyl-inner core oligosaccharide lipid A -> ADP + core oligosaccharide lipid A + H+ | cytoplasm | 2.4.1.56 | - | -
3-deoxy-D-manno-octulosonic acid transferase | CMP-3-deoxy-D-manno-octulosonate + 2,3,23-Tetrakis(beta-hydroxymyristoyl)-D-glucosaminyl-1,6-beta-D-glucosamine 1,4-bisphosphate -> CMP + H+ + KDO-lipid IV(A) | cytoplasm | 2.4.99.12 | - | -
sedoheptulose 7-phosphate isomerase (reversible) | Sedoheptulose 7-phosphate <-> D-Glycero-D-manno-heptose 7-phosphate | cytoplasm | 5.3.1.- | - | -
D-glycero-D-manno-heptose 7-phosphate kinase | ATP + D-Glycero-D-manno-heptose 7-phosphate -> ADP + D-Glycero-D-manno-heptose 1,7-bisphosphate + H+ | cytoplasm | 2.7.1.167, 2.7.7.70 | - | -
D-glycero-D-manno-heptose 1,7-bisphosphate phosphatase | D-Glycero-D-manno-heptose 1,7-bisphosphate + H2O -> D-Glycero-D-manno-heptose 1-phosphate + phosphate | cytoplasm | 3.1.3.82, 3.1.3.83 | KPNIH16_RS07615 or WP_002911505.1 | -
D-glycero-D-manno-hepose 1-phosphate adenyltransferase | ATP + D-Glycero-D-manno-heptose 1-phosphate + H+ -> ADP-D-glycero-D-manno-heptose + Diphosphate | cytoplasm | 2.7.1.167, 2.7.7.70 | - | -
ADP-D-glycero-D-manno-heptose epimerase | ADP-D-glycero-D-manno-heptose -> ADP-L-glycero-D-manno-heptose | cytoplasm | 5.1.3.20 | KPNIH16_RS06405 | -
dTDP-4-dehydrorhamnose reductase, reversible | dTDP-4-dehydro-6-deoxy-L-mannose(2-) + H+ + NADPH <-> dTDP-L-rhamnose + NADP+ | cytoplasm | 1.1.1.133 | KPNIH16_RS01370 or KPNIH16_RS01370 | -
UDP-3-O-acetylglucosamine deacetylase | H2O + UDP-3-O-(3-hydroxytetradecanoyl)-N-acetylglucosamine -> Acetate + UDP-3-O-(3-hydroxytetradecanoyl)-D-glucosamine | cytoplasm | 3.5.1.108 | KPNIH16_RS21020 or WP_002888632.1 | -
UDP-3-O-(3-hydroxymyristoyl)glucosamine acyltransferase | (R)-3-Hydroxytetradecanoyl-[acyl-carrier protein] + UDP-3-O-(3-hydroxytetradecanoyl)-D-glucosamine -> acyl carrier protein + H+ + UDP-2,3-bis(3-hydroxytetradecanoyl)glucosamine | cytoplasm | 2.3.1.191 | KPNIH16_RS07725 | -
Lipid A disaccaride synthase | 2,3-Bis(3-hydroxytetradecanoyl)-beta-D-glucosaminyl 1-phosphate + UDP-2,3-bis(3-hydroxytetradecanoyl)glucosamine -> H+ + Lipid A Disaccharide + UDP | cytoplasm | 2.4.1.182 | WP_002889374.1 or KPNIH16_RS07710 | -
Tetraacyldisaccharide 4kinase | ATP + Lipid A Disaccharide -> ADP + H+ + 2,3,23-Tetrakis(beta-hydroxymyristoyl)-D-glucosaminyl-1,6-beta-D-glucosamine 1,4-bisphosphate | cytoplasm | 2.7.1.130 | KPNIH16_RS13655 or WP_002898174.1 | -
UDP-sugar hydrolase | H2O + UDP-2,3-bis(3-hydroxytetradecanoyl)glucosamine -> 2 H+ + 2,3-Bis(3-hydroxytetradecanoyl)-beta-D-glucosaminyl 1-phosphate + UMP | cytoplasm | 3.6.1.45 | WP_004151320.1 or KPNIH16_RS23985 | -

Genes: KPNIH16_RS06405, WP_004150825.1, WP_002892400.1, KPNIH16_RS10480, KPNIH16_RS0128290, KPNIH16_RS04470, KPNIH16_RS10040, WP_032427937.1, KPNIH16_RS06445, KPNIH16_RS07615, WP_002911505.1, KPNIH16_RS06415, KPNIH16_RS06410, KPNIH16_RS06440, KPNIH16_RS13670, WP_002898180.1, KPNIH16_RS07745, WP_002889318.1, WP_002918405.1, KPNIH16_RS25555, KPNIH16_RS15220, WP_002889374.1, KPNIH16_RS07710, KPNIH16_RS06420, KPNIH16_RS01370, KPNIH16_RS13655, WP_002898174.1, KPNIH16_RS07725, KPNIH16_RS21020, WP_002888632.1, WP_004151320.1, KPNIH16_RS23985

Subsystem: Lipopolysaccharide biosynthesis